Ascorbate and aldarate metabolism - Chryseobacterium sp. Y16C
KEGG pathway chrt00053
Organism: Chryseobacterium sp. Y16C (Prokaryotes > Bacteria > Bacteroidota > Chryseobacterium)
The steps and any description are KEGG's general ones. This genome's genes are matched to them by orthology.
Only part of this genome's gene assignments is listed here.
Class: Metabolism > Carbohydrate metabolism

Reactions
UDP-glucuronate <=> UDP-D-galacturonate (R01385, EC 5.1.3.6). Catalysed by UDP-glucuronate 4-epimerase: MKS83_15265.
D-Glucuronolactone <=> D-Glucarate. D-Glucuronolactone + NAD+ + 2 H2O <=> D-Glucarate + NADH + H+ (R02957, EC 1.2.1.3). Catalysed by aldehyde dehydrogenase (NAD+): MKS83_06635.
2,5-Dioxopentanoate <=> 2-Oxoglutarate. 2,5-Dioxopentanoate + NADP+ + H2O <=> 2-Oxoglutarate + NADPH + H+ (R00264, EC 1.2.1.3). Catalysed by aldehyde dehydrogenase (NAD+): MKS83_06635.

Modules complete in this genome
UDP-GlcA/GalA biosynthesis, UDP-Glc => UDP-GlcA => UDP-GalA (M00999)
